Ubiquinone and other terpenoid-quinone biosynthesis in Prevotellaceae bacterium UBA1633
Subsystem of 1952454.0 (lanl/friendlyNets), a genome-scale metabolic model of Prevotellaceae bacterium UBA1633. It holds 11 reactions and 4 genes.
The model file names no subsystems; reactions are grouped by the subsystem or pathway that their identifiers have in BiGG, VMH, KEGG or MetaCyc, so a group may be only a fragment of its pathway.

reaction | equation | compartment | EC | gene rule | PMID
L-Tyrosine:2-oxoglutarate aminotransferase | 2-Oxoglutarate + L-Tyrosine ⇌ L-Glutamate + p-hydroxyphenylpyruvate | cytosol | 2.6.1.1, 2.6.1.5, 2.6.1.57 | MCI7775927.1 or MCI7776721.1 or MCI7776721.1 or MCI7776721.1 or MCI7776298.1 | -
chorismate pyruvate-lyase (4-hydroxybenzoate-forming) | Chorismate → 4-Hydroxybenzoate + Pyruvate | cytosol | 4.1.3.40 | - | -
all-trans-octaprenyl-diphosphate:4-hydroxybenzoate 3-octaprenyltransferase | 4-Hydroxybenzoate + Farnesylfarnesylgeraniol → 3-Octaprenyl-4-hydroxybenzoate + PPi + H+ | cytosol | 2.5.1.-, 2.5.1.39 | - | -
Chorismate hydroxymutase | Chorismate → Isochorismate | cytosol | 5.4.4.2, 5.4.99.6 | - | -
2-succinyl-5-enolpyruvyl-6-hydroxy-3-cyclohexene-1-carboxylate synthase | Isochorismate + 2-Oxoglutarate + H+ → CO2 + 2-Succinyl-5-enolpyruvyl-6-hydroxy-3-cyclohexene-1-carboxylate | cytosol | 2.2.1.9 | - | -
2-succinyl-6-hydroxy-2,4-cyclohexadiene-1-carboxylate synthase | 2-Succinyl-5-enolpyruvyl-6-hydroxy-3-cyclohexene-1-carboxylate → SHCHC + Pyruvate | cytosol | 4.2.99.20 | - | -
(1R,6R)-6-hydroxy-2-succinylcyclohexa-2,4-diene-1-carboxylate hydrolyase (2-succinylbenzoate-forming) | SHCHC → H2O + Succinylbenzoate | cytosol | 4.2.1.113 | - | -
O-Succinylbenzoate:CoA ligase (AMP-forming) | Succinylbenzoate + ATP + CoA → PPi + AMP + H+ + Succinylbenzoyl-CoA | cytosol | 6.2.1.26 | - | -
rxn03396 | 2-Octaprenyl-6-methoxyphenol + NADPH + O2 → H2O + NADP + H+ + 2-Octaprenyl-6-methoxy-1,4-benzoquinone | cytosol | 1.14.13.- | - | -
rxn03397_c0 | 2-Octaprenyl-6-methoxy-1,4-benzoquinone + S-Adenosyl-L-methionine → 2-Octaprenyl-3-methyl-6-methoxy-1,4-benzoquinone + S-Adenosyl-homocysteine + H+ | cytosol | 2.1.1.201 | MCI7777634.1 | -
2-Octaprenyl-3-methyl-6-methoxy-1,4-benzoquinone ,NADPH2:oxygen oxidoreductase | NADPH + O2 + H+ + 2-Octaprenyl-3-methyl-6-methoxy-1,4-benzoquinone → 2-Octaprenyl-3-methyl-5-hydroxy-6-methoxy-1,4-benzoquinone + H2O + NADP | cytosol | 1.14.13.- | - | -